Starch and sucrose metabolism in an organism or community that the file does not name
Subsystem of SRR9274983.asm1 (Gibbons-Lab/2021_microbiome_course_data), a genome-scale metabolic model of an organism or community that the file does not name. It holds 13 reactions and 11 genes.
The model file names no subsystems; reactions are grouped by the subsystem or pathway that their identifiers have in BiGG, VMH, KEGG or MetaCyc, so a group may be only a fragment of its pathway.

1. Beta-glucosidase, EC 3.2.1.21, 3.2.1.74
   Cellobiose + H2O <=> 2 D-Glucose  (cytosol)
   Genes: k141_108_31

2. Maltose 6  phosphate glucosidase, EC 3.2.1.122
   H2O + Maltose 6'-phosphate <=> D-Glucose 6-phosphate + D-Glucose  (cytosol)

3. FFSD_2
   H2O + Sucrose 6-phosphate => Beta-D-fructose + D-Glucose 6-phosphate  (cytosol)
   Genes: k141_53_62

4. Glycogen synthase  ADPGlc   4 units
   4 ADPglucose => 4 ADP + Glycogen 4 units linear glucan + 4 H+  (cytosol)

5. 1 4 alpha glucan branching enzyme  glyg4n   bglyg4n
   Glycogen 4 units linear glucan => Branching glycogen 4 units  (cytosol)
   Genes: k141_172_40

6. Glycogen phosphorylase  4 units
   Branching glycogen 4 units + 4 Phosphate => 4 D-Glucose 1-phosphate  (cytosol)
   Genes: k141_64_29

7. Glycogen debranching enzyme  bglyg4n   glyg4n
   Branching glycogen 4 units => Glycogen 4 units linear glucan  (cytosol)
   Genes: k141_172_57

8. Glycogen phosphorylase  4 units
   Glycogen 4 units linear glucan + 4 Phosphate => 4 D-Glucose 1-phosphate  (cytosol)
   Genes: k141_64_29

9. Isoamylase
   Branching glycogen 4 units + H2O => Maltotetraose  (cytosol)
   Genes: k141_172_57

10. RXN-12960
   ATP + Maltose <=> ADP + H+ + Alpha-maltose 1-phosphate  (cytosol)
   Genes: k141_52_23

11. Maltosyltransferase  4 units specific
   2 Alpha-maltose 1-phosphate => Glycogen 4 units linear glucan + 2 Phosphate  (cytosol)
   Genes: k141_158_118

12. Alpha glucosidase, EC 3.2.1.20
   H2O + Maltose => 2 D-Glucose  (cytosol)
   Genes: k141_27_3 or k141_27_5 or k141_53_14

13. MNXR86162
   Maltose + Phosphate => H2O + Maltose 6'-phosphate  (cytosol)
   Genes: k141_64_64